A KEGG organism pathway
Organism: Acinetobacter sp. TTH0-4 (Prokaryotes > Bacteria > other Gammaproteobacteria > Acinetobacter)
Genes are placed on KEGG's reference pathway by orthology. The organism may not use every step.
Only part of this genome's gene assignments is listed here.

## Reactions
- Palmitoyl-CoA => Hexadecanoic acid. Palmitoyl-CoA + H2O <=> CoA + Hexadecanoic acid (R01274, EC 3.1.2.2, 3.1.2.-). Catalysed by acyl-CoA thioesterase I: AMQ28_03870; acyl-CoA thioesterase: AMQ28_10570.
- Stearoyl-CoA => Oleoyl-CoA. Stearoyl-CoA + 2 Ferrocytochrome b5 + Oxygen + 2 H+ <=> Oleoyl-CoA + 2 Ferricytochrome b5 + 2 H2O (R02222, EC 1.14.19.1). Catalysed by stearoyl-CoA desaturase (Delta-9 desaturase): AMQ28_11045.
- Palmitoyl-CoA => Palmitoleoyl-CoA. Palmitoyl-CoA + 2 Ferrocytochrome b5 + Oxygen + 2 H+ <=> Palmitoleoyl-CoA + 2 Ferricytochrome b5 + 2 H2O (R12173, EC 1.14.19.1). Catalysed by stearoyl-CoA desaturase (Delta-9 desaturase): AMQ28_11045.

Name of this pathway: Biosynthesis of unsaturated fatty acids - Acinetobacter sp. TTH0-4
KEGG pathway att01040
Class: Metabolism > Lipid metabolism
